# Pyrimidine metabolism - Rossellomorea sp. DA94
KEGG pathway rod00240
Organism: Rossellomorea sp. DA94 (Prokaryotes > Bacteria > Bacilli > Rossellomorea)
Genes are placed on KEGG's reference pathway by orthology. The organism may not use every step.
Only part of this genome's gene assignments is listed here.
Class: Metabolism > Nucleotide metabolism

Pyrimidine degradation, uracil => beta-alanine, thymine => 3-aminoisobutanoate (module M00046, complete in this genome)
1) Uracil <=> 5,6-Dihydrouracil. 5,6-Dihydrouracil + NAD+ <=> Uracil + NADH + H+ (R00977, EC 1.3.1.1). Catalysed by dihydropyrimidine dehydrogenase (NAD+) subunit PreA: preA (P8596_10640).
2) 5,6-Dihydrouracil <=> 3-Ureidopropionate. 5,6-Dihydrouracil + H2O <=> 3-Ureidopropionate (R02269, EC 3.5.2.2). Catalysed by dihydropyrimidinase: hydA (P8596_10645).
3) 3-Ureidopropionate => beta-Alanine. Reaction R00905.
4) New starting compound: Thymine <=> (R)-5,6-Dihydrothymine. (R)-5,6-Dihydrothymine + NAD+ <=> Thymine + NADH + H+ (R11026, EC 1.3.1.1). Catalysed by dihydropyrimidine dehydrogenase (NAD+) subunit PreA: preA.
5) (R)-5,6-Dihydrothymine <=> (R)-3-Ureidoisobutyrate. (R)-5,6-Dihydrothymine + H2O <=> (R)-3-Ureidoisobutyrate (R03055, EC 3.5.2.2). Catalysed by dihydropyrimidinase: hydA.
6) (R)-3-Ureidoisobutyrate => (R)-3-Amino-2-methylpropanoate. Reaction R04666.

De novo pyrimidine biosynthesis, glutamine (+ PRPP) => UMP (module M00051, partly present)
1) L-Glutamine => Carbamoyl phosphate. Reaction R00575.
2) Carbamoyl phosphate => N-Carbamoyl-L-aspartate. Reaction R01397.
3) N-Carbamoyl-L-aspartate <=> (S)-Dihydroorotate. Reaction R01993.
4) (S)-Dihydroorotate <=> Orotate. (S)-Dihydroorotate + NAD+ <=> Orotate + H+ + NADH (R01869, EC 1.3.1.14). Catalysed by dihydroorotate dehydrogenase (NAD+) catalytic subunit: P8596_09740.
5) Orotate + 5-Phospho-alpha-D-ribose 1-diphosphate <=> Orotidine 5'-phosphate. Orotidine 5'-phosphate + Diphosphate <=> Orotate + 5-Phospho-alpha-D-ribose 1-diphosphate (R01870, EC 2.4.2.10). Catalysed by orotate phosphoribosyltransferase: pyrE (P8596_09750).
6) Orotidine 5'-phosphate => UMP. Orotidine 5'-phosphate <=> UMP + CO2 (R00965, EC 4.1.1.23). Catalysed by orotidine-5'-phosphate decarboxylase: pyrF (P8596_09745).

Pyrimidine ribonucleotide biosynthesis, UMP => UDP/UTP,CDP/CTP (module M00052, partly present)
1) UMP <=> UDP. ATP + UMP <=> ADP + UDP (R00158, EC 2.7.4.22). Catalysed by uridylate kinase: pyrH (P8596_10195).
2) UDP <=> UTP. ATP + UDP <=> ADP + UTP (R00156, EC 2.7.4.6). Catalysed by nucleoside-diphosphate kinase: ndk (P8596_14465).
3) UTP => CTP. Reaction R00571 or R00573.
4) CTP <=> CDP. ATP + CDP <=> ADP + CTP (R00570, EC 2.7.4.6). Catalysed by nucleoside-diphosphate kinase: ndk.

Further reactions
  dUDP <=> dUTP. ATP + dUDP <=> ADP + dUTP (R02331, EC 2.7.4.6). Catalysed by nucleoside-diphosphate kinase: ndk.
  dTMP => dTDP. ATP + dTMP <=> ADP + dTDP (R02094, EC 2.7.4.9). Catalysed by dTMP kinase: tmk (P8596_00210).
  dTDP <=> dTTP. ATP + dTDP <=> ADP + dTTP (R02093, EC 2.7.4.6). Catalysed by nucleoside-diphosphate kinase: ndk.
  Uracil => UMP. UMP + Diphosphate <=> Uracil + 5-Phospho-alpha-D-ribose 1-diphosphate (R00966, EC 2.4.2.9). Catalysed by uracil phosphoribosyltransferase: upp (P8596_22875); pyrimidine operon attenuation protein / uracil phosphoribosyltransferase: pyrR (P8596_09705).
  UMP => Uridine. UMP + H2O <=> Uridine + Orthophosphate (R00963, EC 3.1.3.5). Catalysed by 2',3'-cyclic-nucleotide 2'-phosphodiesterase / 3'-nucleotidase / 5'-nucleotidase: P8596_21400; 5'-nucleotidase / UDP-sugar diphosphatase: P8596_16900.
  Uridine => UMP. ATP + Uridine <=> ADP + UMP (R00964, EC 2.7.1.48). Catalysed by uridine kinase: udk (P8596_16270).
  Uracil <=> Pseudouridine 5'-phosphate. Uracil + D-Ribose 5-phosphate <=> Pseudouridine 5'-phosphate + H2O (R01055, EC 4.2.1.70). Catalysed by pseudouridylate synthase: P8596_02985.
  Uridine => UMP. UTP + Uridine <=> UDP + UMP (R00967). Catalysed by uridine kinase: udk.
  Uridine => UMP. GTP + Uridine <=> GDP + UMP (R00968, EC 2.7.1.48). Catalysed by uridine kinase: udk.
  Uridine => UMP. ITP + Uridine <=> IDP + UMP (R00970). Catalysed by uridine kinase: udk.
  Uridine <=> Uracil. Uridine + Orthophosphate <=> Uracil + alpha-D-Ribose 1-phosphate (R01876, EC 2.4.2.2). Catalysed by pyrimidine-nucleoside phosphorylase: P8596_14815.
  Uridine => UMP. dGTP + Uridine <=> dGDP + UMP (R01880). Catalysed by uridine kinase: udk.
  Uridine => UMP. dTTP + Uridine <=> dTDP + UMP (R02097). Catalysed by uridine kinase: udk.
  Uridine => UMP. dCTP + Uridine <=> dCDP + UMP (R02327). Catalysed by uridine kinase: udk.
  Uridine => UMP. dUTP + Uridine <=> dUDP + UMP (R02332). Catalysed by uridine kinase: udk.
  dUMP => dUDP. ATP + dUMP <=> ADP + dUDP (R02098, EC 2.7.4.9). Catalysed by dTMP kinase: tmk.
  dUMP => Deoxyuridine. dUMP + H2O <=> Deoxyuridine + Orthophosphate (R02102, EC 3.1.3.5). Catalysed by 2',3'-cyclic-nucleotide 2'-phosphodiesterase / 3'-nucleotidase / 5'-nucleotidase: P8596_21400; 5'-nucleotidase / UDP-sugar diphosphatase: P8596_16900.
  Deoxyuridine <=> Uracil. Deoxyuridine + Orthophosphate <=> Uracil + 2-Deoxy-D-ribose 1-phosphate (R02484, EC 2.4.2.2). Catalysed by pyrimidine-nucleoside phosphorylase: P8596_14815.
  dTMP => Thymidine. dTMP + H2O <=> Thymidine + Orthophosphate (R01569, EC 3.1.3.5). Catalysed by 2',3'-cyclic-nucleotide 2'-phosphodiesterase / 3'-nucleotidase / 5'-nucleotidase: P8596_21400; 5'-nucleotidase / UDP-sugar diphosphatase: P8596_16900.
  Thymidine <=> Thymine + 2-Deoxy-D-ribose 1-phosphate. Thymidine + Orthophosphate <=> Thymine + 2-Deoxy-D-ribose 1-phosphate (R01570, EC 2.4.2.2). Catalysed by pyrimidine-nucleoside phosphorylase: P8596_14815.
  Cytosine <=> Cytidine. Cytidine + Orthophosphate <=> Cytosine + alpha-D-Ribose 1-phosphate (R02296, EC 2.4.2.2). Catalysed by pyrimidine-nucleoside phosphorylase: P8596_14815.
  Cytidine => CMP. ATP + Cytidine <=> ADP + CMP (R00513, EC 2.7.1.48). Catalysed by uridine kinase: udk.
  CMP => Cytidine. CMP + H2O <=> Cytidine + Orthophosphate (R00511, EC 3.1.3.5). Catalysed by 2',3'-cyclic-nucleotide 2'-phosphodiesterase / 3'-nucleotidase / 5'-nucleotidase: P8596_21400; 5'-nucleotidase / UDP-sugar diphosphatase: P8596_16900.
  Cytidine => CMP. UTP + Cytidine <=> UDP + CMP (R00516). Catalysed by uridine kinase: udk.
  CMP <=> CDP. ATP + CMP <=> ADP + CDP (R00512, EC 2.7.4.25). Catalysed by CMP/dCMP kinase: cmk (P8596_14560).
  dCDP <=> dCTP. ATP + dCDP <=> ADP + dCTP (R02326, EC 2.7.4.6). Catalysed by nucleoside-diphosphate kinase: ndk.
  dCMP => Deoxycytidine. dCMP + H2O <=> Deoxycytidine + Orthophosphate (R01664, EC 3.1.3.5). Catalysed by 2',3'-cyclic-nucleotide 2'-phosphodiesterase / 3'-nucleotidase / 5'-nucleotidase: P8596_21400; 5'-nucleotidase / UDP-sugar diphosphatase: P8596_16900.
  Deoxycytidine => dCMP. ATP + Deoxycytidine <=> ADP + dCMP (R01666, EC 2.7.1.74). Catalysed by deoxyadenosine/deoxycytidine kinase: P8596_00115.
  dCMP <=> dCDP. ATP + dCMP <=> ADP + dCDP (R01665, EC 2.7.4.25). Catalysed by CMP/dCMP kinase: cmk.
  2'-Deoxy-5-hydroxymethylcytidine-5'-diphosphate => 2'-Deoxy-5-hydroxymethylcytidine-5'-triphosphate. 2'-Deoxy-5-hydroxymethylcytidine-5'-diphosphate + ATP <=> 2'-Deoxy-5-hydroxymethylcytidine-5'-triphosphate + ADP (R00139, EC 2.7.4.6). Catalysed by nucleoside-diphosphate kinase: ndk.
  Cytidine => CMP. GTP + Cytidine <=> GDP + CMP (R00517, EC 2.7.1.48). Catalysed by uridine kinase: udk.
  Cytidine => CMP. dATP + Cytidine <=> dADP + CMP (R01548). Catalysed by uridine kinase: udk.
  Cytidine => CMP. dGTP + Cytidine <=> dGDP + CMP (R02091). Catalysed by uridine kinase: udk.
  Cytidine => CMP. dCTP + Cytidine <=> dCDP + CMP (R02371). Catalysed by uridine kinase: udk.
  Cytidine => CMP. dUTP + Cytidine <=> dUDP + CMP (R02372). Catalysed by uridine kinase: udk.
  2',3'-Cyclic UMP => 3'-UMP. 2',3'-Cyclic UMP + H2O <=> 3'-UMP (R03538, EC 3.1.4.16). Catalysed by 2',3'-cyclic-nucleotide 2'-phosphodiesterase / 3'-nucleotidase / 5'-nucleotidase: P8596_21400.
  3'-UMP => Uridine. 3'-UMP + H2O <=> Uridine + Orthophosphate (R01877, EC 3.1.3.6). Catalysed by 2',3'-cyclic-nucleotide 2'-phosphodiesterase / 3'-nucleotidase / 5'-nucleotidase: P8596_21400.
  2',3'-Cyclic CMP => 3'-CMP. 2',3'-Cyclic CMP + H2O <=> 3'-CMP (R03929, EC 3.1.4.16). Catalysed by 2',3'-cyclic-nucleotide 2'-phosphodiesterase / 3'-nucleotidase / 5'-nucleotidase: P8596_21400.
  3'-CMP => Cytidine. 3'-CMP + H2O <=> Cytidine + Orthophosphate (R02370, EC 3.1.3.6). Catalysed by 2',3'-cyclic-nucleotide 2'-phosphodiesterase / 3'-nucleotidase / 5'-nucleotidase: P8596_21400.

Modules complete in this genome
  Pyrimidine degradation, uracil => beta-alanine, thymine => 3-aminoisobutanoate (M00046)
